Mergem of draft translated to metanetx (mergem v1.1.0) (natJimenez/eukaryo_methods): Reactions with no subsystem (part 14 of 49)
Organism: an organism or community that the file does not name
3555 reactions and 4298 genes.

1221. Fatty Acid Beta Oxidation (C16:4->C16:5), Mitochondrial (MNXR157360)
   4,7,10,13-Hexadecatetraenoyl Coenzyme A + FAD => FADH2 + 2,4,7,10,13-Hexadecapentaenoyl Coenzyme A  (mitochondrion)
   Genes: gp___ONE____ZERO____ZERO____SEVEN____SIX____SEVEN____FIVE____TWO____SEVEN__

1222. Fatty Acid Beta Oxidation (C16:5->C16:4), Mitochondrial (MNXR157363)
   H+ + 2,4,7,10,13-Hexadecapentaenoyl Coenzyme A + NADPH => 3,7,10,13-Hexadecatetraenoyl Coenzyme A + NADP+  (mitochondrion)
   Genes: gp___ONE____ZERO____ZERO____SEVEN____FIVE____THREE____ONE____TWO____EIGHT__

1223. Isomerization (C16:4), Mitochondrial (MNXR157362)
   3,7,10,13-Hexadecatetraenoyl Coenzyme A => 2,7,10,13-Hexadecatetraenoyl Coenzyme A  (mitochondrion)
   Genes: gp___ONE____ZERO____ZERO____SEVEN____SEVEN____FOUR____TWO____TWO____TWO__

1224. Fatty Acid Beta Oxidation (C16:4->C14:3), Mitochondrial (MNXR157358)
   2,7,10,13-Hexadecatetraenoyl Coenzyme A + CoA + H2O + NAD+ => 5,8,11-Tetradecatrienoyl Coenzyme A + Acetyl Coenzyme A + NADH + H+  (mitochondrion)
   Genes: gp___ONE____ZERO____ZERO____SEVEN____FIVE____EIGHT____TWO____THREE____NINE__ or gp___ONE____ZERO____ZERO____SEVEN____FIVE____SEVEN____NINE____FOUR____SEVEN__

1225. Fatty Acid Beta Oxidation (C14:3->C12:3), Mitochondrial (MNXR157342)
   5,8,11-Tetradecatrienoyl Coenzyme A + CoA + FAD + H2O + NAD+ => 3,6,9-Dodecatrienoyl Coenzyme A + Acetyl Coenzyme A + FADH2 + NADH + H+  (mitochondrion)
   Genes: gp___ONE____ZERO____ZERO____SEVEN____FIVE____EIGHT____TWO____THREE____NINE__ or gp___ONE____ZERO____ZERO____SEVEN____SIX____SEVEN____FIVE____TWO____SEVEN__ or gp___ONE____ZERO____ZERO____SEVEN____FIVE____SEVEN____NINE____FOUR____SEVEN__

1226. Isomerization (C12:3), Mitochondrial (MNXR157330)
   3,6,9-Dodecatrienoyl Coenzyme A => 2,6,9-Dodecatrienoyl Coenzyme A  (mitochondrion)
   Genes: gp___ONE____ZERO____ZERO____SEVEN____SEVEN____FOUR____TWO____TWO____TWO__

1227. Fatty Acid Beta Oxidation (C12:3->C10:2), Mitochondrial (MNXR157329)
   2,6,9-Dodecatrienoyl Coenzyme A + CoA + H2O + NAD+ => NADH + Acetyl Coenzyme A + 4,7-Decadienoyl Coenzyme A + H+  (mitochondrion)
   Genes: gp___ONE____ZERO____ZERO____SEVEN____FIVE____FOUR____SIX____FIVE____FOUR__ or gp___ONE____ZERO____ZERO____SEVEN____SIX____FIVE____EIGHT____TWO____NINE__ or gp___ONE____ZERO____ZERO____SEVEN____SIX____ONE____FOUR____NINE____ONE__

1228. Fatty Acid Beta Oxidation (C10:2->C10:3), Mitochondrial (MNXR157317)
   FAD + 4,7-Decadienoyl Coenzyme A => 2,4,7-Decatrienoyl Coenzyme A + FADH2  (mitochondrion)
   Genes: gp___ONE____ZERO____ZERO____SEVEN____SIX____THREE____ONE____FIVE____NINE__

1229. Fatty Acid Beta Oxidation (C10:3->C10:2), Mitochondrial (MNXR157321)
   NADPH + 2,4,7-Decatrienoyl Coenzyme A + H+ => 3,7-Decadienoyl Coenzyme A + NADP+  (mitochondrion)
   Genes: gp___ONE____ZERO____ZERO____SEVEN____FIVE____THREE____ONE____TWO____EIGHT__

1230. Isomerization (C10:2), Mitochondrial (MNXR157320)
   3,7-Decadienoyl Coenzyme A => 2,7-Decadienoyl Coenzyme A  (mitochondrion)
   Genes: gp___ONE____ZERO____ZERO____SEVEN____SEVEN____FOUR____TWO____TWO____TWO__

1231. Fatty Acid Beta Oxidation (C10:2->C8:1), Mitochondrial (MNXR157319)
   2,7-Decadienoyl Coenzyme A + CoA + H2O + NAD+ => Acetyl Coenzyme A + NADH + H+ + 5-Octenoyl Coenzyme A  (mitochondrion)
   Genes: gp___ONE____ZERO____ZERO____SEVEN____FIVE____FOUR____SIX____FIVE____FOUR__ or gp___ONE____ZERO____ZERO____SEVEN____SIX____FIVE____EIGHT____TWO____NINE__ or gp___ONE____ZERO____ZERO____SEVEN____SIX____ONE____FOUR____NINE____ONE__

1232. Fatty Acid Beta Oxidation (C8:1->C6:1), Mitochondrial (MNXR157410)
   CoA + FAD + H2O + NAD+ + 5-Octenoyl Coenzyme A => H+ + Acetyl Coenzyme A + 3-Hexenoyl Coenzyme A + FADH2 + NADH  (mitochondrion)
   Genes: gp___ONE____ZERO____ZERO____SEVEN____FIVE____FOUR____SIX____FIVE____FOUR__ or gp___ONE____ZERO____ZERO____SEVEN____SIX____THREE____ONE____FIVE____NINE__ or gp___ONE____ZERO____ZERO____SEVEN____SIX____ONE____FOUR____NINE____ONE__ or gp___ONE____ZERO____ZERO____SEVEN____SIX____FIVE____EIGHT____TWO____NINE__

1233. Isomerization (C6:1), Mitochondrial (MNXR190372)
   3-Hexenoyl Coenzyme A => Trans-Hex-2-Enoyl Coenzyme A  (mitochondrion)
   Genes: gp___ONE____ZERO____ZERO____SEVEN____SEVEN____FOUR____TWO____TWO____TWO__

1234. Carnitine transferase (MNXR104602~)
   CoA + 6Z,9Z,12Z,15Z-Octadecatetraenoylcarnitine <=> L-Carnitine + Stearidonoyl Coenzyme A  (mitochondrion)
   Genes: gp___ONE____ZERO____ZERO____SEVEN____SIX____SIX____SEVEN____FIVE____SEVEN__

1235. Carnitine transferase (MNXR96771~)
   7Z,10Z,13Z,16Z,19Z-Docosapentaenoylcarnitine + CoA <=> Docosa-7,10,13,16,19-All-Cis-Pentaenoyl Coenzyme A + L-Carnitine  (mitochondrion)
   Genes: gp___ONE____ZERO____ZERO____SEVEN____SIX____SIX____SEVEN____FIVE____SEVEN__

1236. Carnitine transferase (MNXR97196~)
   CoA + 4Z,7Z,10Z,13Z,16Z-Docosapentaenoylcarnitine <=> L-Carnitine + (4Z,7Z,10Z,13Z,16Z)-Docosapentaenoyl Coenzyme A  (mitochondrion)
   Genes: gp___ONE____ZERO____ZERO____SEVEN____SIX____SIX____SEVEN____FIVE____SEVEN__

1237. Beta oxidation of fatty acid (MNXR99351)
   2 CoA + (4Z,7Z,10Z,13Z,16Z)-Docosapentaenoyl Coenzyme A + 2 H2O + 2 NAD+ => 2 Acetyl Coenzyme A + Gamma-Linolenoyl Coenzyme A + 2 H+ + 2 NADH  (mitochondrion)
   Genes: gp___ONE____ZERO____ZERO____SEVEN____SIX____THREE____ONE____FIVE____NINE__ or gp___ONE____ZERO____ZERO____SEVEN____SEVEN____FOUR____ZERO____NINE____SEVEN__

1238. Beta oxidation of fatty acid (MNXR99326)
   5 H2O + 5 CoA + Gamma-Linolenoyl Coenzyme A + 5 NAD+ + 2 Oxygen => 5 Acetyl Coenzyme A + 2 Hydrogen Peroxide + 5 NADH + 5 H+ + Octanoyl Coenzyme A (N-C8:0 Coenzyme A)  (mitochondrion)
   Genes: gp___ONE____ZERO____ZERO____SEVEN____SIX____THREE____ONE____FIVE____NINE__ or gp___ONE____ZERO____ZERO____SEVEN____SEVEN____FOUR____ZERO____NINE____SEVEN__

1239. Fatty Acid Beta Oxidation (C18:3->C16:3), Mitochondrial (MNXR157372)
   CoA + FAD + H2O + Gamma-Linolenoyl Coenzyme A + NAD+ => 4,7,10-Hexadecatrienoyl Coenzyme A + Acetyl Coenzyme A + FADH2 + NADH + H+  (mitochondrion)
   Genes: gp___ONE____ZERO____ZERO____SEVEN____FIVE____EIGHT____TWO____THREE____NINE__ or gp___ONE____ZERO____ZERO____SEVEN____SIX____SEVEN____FIVE____TWO____SEVEN__ or gp___ONE____ZERO____ZERO____SEVEN____FIVE____SEVEN____NINE____FOUR____SEVEN__

1240. Fatty Acid Beta Oxidation (C16:3->C16:4), Mitochondrial (MNXR157355)
   4,7,10-Hexadecatrienoyl Coenzyme A + FAD => FADH2 + 2,4,7,10-Hexadecatetraenoyl Coenzyme A  (mitochondrion)
   Genes: gp___ONE____ZERO____ZERO____SEVEN____SIX____SEVEN____FIVE____TWO____SEVEN__

1241. Fatty Acid Beta Oxidation (C16:4->C16:3), Mitochondrial (MNXR157359~)
   2,4,7,10-Hexadecatetraenoyl Coenzyme A + H+ + NADPH => 3,7,10-Hexadecatrienoyl Coenzyme A + NADP+  (mitochondrion)
   Genes: gp___ONE____ZERO____ZERO____SEVEN____FIVE____THREE____ONE____TWO____EIGHT__

1242. Isomerization (C16:3), Mitochondrial (MNXR157357)
   3,7,10-Hexadecatrienoyl Coenzyme A => 2,7,10-Hexadecatrienoyl Coenzyme A  (mitochondrion)
   Genes: gp___ONE____ZERO____ZERO____SEVEN____SEVEN____FOUR____TWO____TWO____TWO__

1243. Fatty Acid Beta Oxidation (C16:3->C14:2), Mitochondrial (MNXR157353~)
   CoA + 2,7,10-Hexadecatrienoyl Coenzyme A + H2O + NAD+ => H+ + Acetyl Coenzyme A + NADH + 5,8-Tetradecadienoyl Coenzyme A  (mitochondrion)
   Genes: gp___ONE____ZERO____ZERO____SEVEN____FIVE____EIGHT____TWO____THREE____NINE__ or gp___ONE____ZERO____ZERO____SEVEN____FIVE____SEVEN____NINE____FOUR____SEVEN__

1244. Fatty Acid Beta Oxidation (C14:2->C12:2), Mitochondrial (MNXR192442)
   CoA + NAD+ + FAD + 5,8-Tetradecadienoyl Coenzyme A + H2O => 3,6-Dodecadienoyl Coenzyme A + Acetyl Coenzyme A + FADH2 + NADH + H+  (mitochondrion)
   Genes: gp___ONE____ZERO____ZERO____SEVEN____FIVE____EIGHT____TWO____THREE____NINE__ or gp___ONE____ZERO____ZERO____SEVEN____SIX____SEVEN____FIVE____TWO____SEVEN__ or gp___ONE____ZERO____ZERO____SEVEN____FIVE____SEVEN____NINE____FOUR____SEVEN__

1245. Isomerization (C12:2), Mitochondrial (MNXR189175)
   3,6-Dodecadienoyl Coenzyme A => 2,6-Dodecadienoyl Coenzyme A  (mitochondrion)
   Genes: gp___ONE____ZERO____ZERO____SEVEN____SEVEN____FOUR____TWO____TWO____TWO__

1246. Fatty Acid Beta Oxidation (C12:2->C10:1), Mitochondrial (MNXR157328)
   2,6-Dodecadienoyl Coenzyme A + CoA + H2O + NAD+ => NADH + Acetyl Coenzyme A + 4-Decenoyl Coenzyme A + H+  (mitochondrion)
   Genes: gp___ONE____ZERO____ZERO____SEVEN____FIVE____FOUR____SIX____FIVE____FOUR__ or gp___ONE____ZERO____ZERO____SEVEN____SIX____FIVE____EIGHT____TWO____NINE__ or gp___ONE____ZERO____ZERO____SEVEN____SIX____ONE____FOUR____NINE____ONE__

1247. Fatty Acid Beta Oxidation (C10:1->C10:2), Mitochondrial (MNXR157314)
   4-Decenoyl Coenzyme A + FAD => 2,4-Decadienoyl Coenzyme A + FADH2  (mitochondrion)
   Genes: gp___ONE____ZERO____ZERO____SIX____EIGHT____NINE____ONE____NINE____NINE__ or gp___ONE____ZERO____ZERO____SEVEN____SIX____THREE____ONE____FIVE____NINE__

1248. Reduction (C10:2->C10:1), Mitochondrial (MNXR190370)
   NADPH + 2,4-Decadienoyl Coenzyme A + H+ => 3-Decenoyl Coenzyme A + NADP+  (mitochondrion)
   Genes: gp___ONE____ZERO____ZERO____SEVEN____FIVE____THREE____ONE____TWO____EIGHT__

1249. Acyl Coenzyme A Oxidase (MNXR157315~)
   4-Decenoyl Coenzyme A + Oxygen => 2,4-Decadienoyl Coenzyme A + Hydrogen Peroxide  (mitochondrion)
   Genes: gp___ONE____ZERO____ZERO____SIX____EIGHT____NINE____ONE____NINE____NINE__

1250. Carnitine transferase (MNXR101112~)
   CoA + Gamma-Linolenoylcarnitine <=> L-Carnitine + Gamma-Linolenoyl Coenzyme A  (mitochondrion)
   Genes: gp___ONE____ZERO____ZERO____SEVEN____SIX____SIX____SEVEN____FIVE____SEVEN__

1251. Carnitine transferase (MNXR97502~)
   CoA + 8Z,11Z,14Z-Eicosatrienoylcarnitine <=> L-Carnitine + Dihomo-Gamma-Linolenyl Coenzyme A  (mitochondrion)
   Genes: gp___ONE____ZERO____ZERO____SEVEN____SIX____SIX____SEVEN____FIVE____SEVEN__

1252. Beta oxidation of fatty acid (MNXR99339)
   CoA + Dihomo-Gamma-Linolenyl Coenzyme A + FAD + H2O + NAD+ => Acetyl Coenzyme A + FADH2 + Gamma-Linolenoyl Coenzyme A + H+ + NADH  (mitochondrion)
   Genes: gp___ONE____ZERO____ZERO____SEVEN____SEVEN____FOUR____ZERO____NINE____SEVEN__ or gp___ONE____ZERO____ZERO____SEVEN____SIX____THREE____ONE____FIVE____NINE__

1253. Carnitine transferase (MNXR97910~)
   8Z,11Z,14Z,17Z-Eicosatetraenoylcarnitine + CoA <=> (8Z,11Z,14Z,17Z)-Eicosatetraenoyl Coenzyme A + L-Carnitine  (mitochondrion)
   Genes: gp___ONE____ZERO____ZERO____SEVEN____SIX____SIX____SEVEN____FIVE____SEVEN__

1254. Carnitine transferase (MNXR97913~)
   CoA + Elaidic carnitine <=> L-Carnitine + (2E)-Octadecenoyl Coenzyme A  (mitochondrion)
   Genes: gp___ONE____ZERO____ZERO____SEVEN____SIX____SIX____SEVEN____FIVE____SEVEN__

1255. Beta oxidation  fatty acid (MNXR99315)
   4 FAD + 5 CoA + 5 H2O + 5 NAD+ + (2E)-Octadecenoyl Coenzyme A => 5 Acetyl Coenzyme A + 4 FADH2 + 5 NADH + 5 H+ + Octanoyl Coenzyme A (N-C8:0 Coenzyme A)  (mitochondrion)
   Genes: gp___ONE____ZERO____ZERO____SEVEN____SEVEN____FOUR____ZERO____NINE____SEVEN__ or gp___ONE____ZERO____ZERO____SEVEN____SIX____THREE____ONE____FIVE____NINE__

1256. Heptadecanoate transport into the mitochondria (MNXR100686~)
   CoA + Heptadecanoylcarnitine <=> Heptadecanoyl Coenzyme A + L-Carnitine  (mitochondrion)
   Genes: gp___ONE____ZERO____ZERO____SEVEN____SIX____SIX____SEVEN____FIVE____SEVEN__

1257. Carnitine transferase (MNXR101101~)
   CoA + 6Z,9Z-Octadecadienoylcarnitine <=> L-Carnitine + (6Z,9Z)-Octadecadienoyl Coenzyme A  (mitochondrion)
   Genes: gp___ONE____ZERO____ZERO____SEVEN____SIX____SIX____SEVEN____FIVE____SEVEN__

1258. Beta oxidation of fatty acid (MNXR99322~)
   5 CoA + 3 FAD + 5 H2O + (6Z,9Z)-Octadecadienoyl Coenzyme A + 5 NAD+ => 5 Acetyl Coenzyme A + 3 FADH2 + 5 NADH + 5 H+ + Octanoyl Coenzyme A (N-C8:0 Coenzyme A)  (mitochondrion)
   Genes: gp___ONE____ZERO____ZERO____SEVEN____SIX____THREE____ONE____FIVE____NINE__ or gp___ONE____ZERO____ZERO____SEVEN____SEVEN____FOUR____ZERO____NINE____SEVEN__

1259. Fatty Acid Beta Oxidation Trans (C18:2->C16:2), Mitochondrial (MNXR157370~)
   CoA + FAD + H2O + (6Z,9Z)-Octadecadienoyl Coenzyme A + NAD+ => Acetyl Coenzyme A + FADH2 + NADH + H+ + Trans7,10-Hexadecadienoyl Coenzyme A  (mitochondrion)
   Genes: gp___ONE____ZERO____ZERO____SEVEN____FIVE____EIGHT____TWO____THREE____NINE__ or gp___ONE____ZERO____ZERO____SEVEN____SIX____SEVEN____FIVE____TWO____SEVEN__ or gp___ONE____ZERO____ZERO____SEVEN____FIVE____SEVEN____NINE____FOUR____SEVEN__

1260. Fatty Acid Beta Oxidation (C16:2->C16:2Oh), Mitochondrial (MNXR157352)
   FAD + H2O + Trans7,10-Hexadecadienoyl Coenzyme A => 3-Hydroxy Trans7,10-Hexadecadienoyl Coenzyme A + FADH2  (mitochondrion)
   Genes: gp___ONE____ZERO____ZERO____SEVEN____SIX____SEVEN____FIVE____TWO____SEVEN__ or gp___ONE____ZERO____ZERO____SEVEN____FIVE____SEVEN____NINE____FOUR____SEVEN__

1261. Fatty Acid Beta Oxidation Trans (C16:2->C14:2), Mitochondrial (MNXR157351~)
   CoA + H2O + NAD+ + Trans7,10-Hexadecadienoyl Coenzyme A + FAD => Acetyl Coenzyme A + FADH2 + NADH + H+ + Trans5,8Tetradecadienoyl Coenzyme A  (mitochondrion)
   Genes: gp___ONE____ZERO____ZERO____SEVEN____FIVE____EIGHT____TWO____THREE____NINE__ or gp___ONE____ZERO____ZERO____SEVEN____SIX____SEVEN____FIVE____TWO____SEVEN__ or gp___ONE____ZERO____ZERO____SEVEN____FIVE____SEVEN____NINE____FOUR____SEVEN__

1262. Fatty Acid Beta Oxidation (C14:2->C14:2Oh), Mitochondrial (MNXR157341)
   FAD + H2O + Trans5,8Tetradecadienoyl Coenzyme A => 3-Hydroxy Trans5,8Tetradecadienoyl Coenzyme A + FADH2  (mitochondrion)
   Genes: gp___ONE____ZERO____ZERO____SEVEN____SIX____SEVEN____FIVE____TWO____SEVEN__ or gp___ONE____ZERO____ZERO____SEVEN____FIVE____SEVEN____NINE____FOUR____SEVEN__

1263. Fatty Acid Beta Oxidation Trans (C14:2->C12:2), Mitochondrial (MNXR192443)
   Trans5,8Tetradecadienoyl Coenzyme A + CoA + NAD+ + FAD + H2O => Acetyl Coenzyme A + FADH2 + NADH + H+ + Trans3,6Dodecadienoyl Coenzyme A  (mitochondrion)
   Genes: gp___ONE____ZERO____ZERO____SEVEN____FIVE____EIGHT____TWO____THREE____NINE__ or gp___ONE____ZERO____ZERO____SEVEN____SIX____SEVEN____FIVE____TWO____SEVEN__ or gp___ONE____ZERO____ZERO____SEVEN____FIVE____SEVEN____NINE____FOUR____SEVEN__

1264. Isomerization Trans (C12:2), Mitochondrial (MNXR157421)
   Trans3,6Dodecadienoyl Coenzyme A => Trans2,6Dodecadienoyl Coenzyme A  (mitochondrion)
   Genes: gp___ONE____ZERO____ZERO____SEVEN____SEVEN____FOUR____TWO____TWO____TWO__

1265. Fatty Acid Beta Oxidation Trans (C12:2->C10:1), Mitochondrial (MNXR157420)
   CoA + H2O + NAD+ + Trans2,6Dodecadienoyl Coenzyme A => Acetyl Coenzyme A + NADH + H+ + Trans4Decenoyl Coenzyme A  (mitochondrion)
   Genes: gp___ONE____ZERO____ZERO____SEVEN____FIVE____FOUR____SIX____FIVE____FOUR__ or gp___ONE____ZERO____ZERO____SEVEN____SIX____FIVE____EIGHT____TWO____NINE__ or gp___ONE____ZERO____ZERO____SEVEN____SIX____ONE____FOUR____NINE____ONE__

1266. Fatty Acid Beta Oxidation Trans (C10:1->C10:2), Mitochondrial (MNXR157418)
   Trans4Decenoyl Coenzyme A + FAD => Cis2Trans4Decadienoyl Coenzyme A + FADH2  (mitochondrion)
   Genes: gp___ONE____ZERO____ZERO____SEVEN____SIX____THREE____ONE____FIVE____NINE__

1267. Fatty Acid Beta Oxidation Trans (C10:2->C10:1), Mitochondrial (MNXR157419)
   NADPH + Cis2Trans4Decadienoyl Coenzyme A + H+ => 3-Decenoyl Coenzyme A + NADP+  (mitochondrion)
   Genes: gp___ONE____ZERO____ZERO____SEVEN____FIVE____THREE____ONE____TWO____EIGHT__

1268. Hydrolysis of Trans7, 10-Hexadecadienoylcoa to 7Z, 10Z-Hexadecadienoic Acid (MNXR162953)
   H2O + Trans7,10-Hexadecadienoyl Coenzyme A => 7Z,10Z-Hexadecadienoic Acid + CoA + H+  (mitochondrion)
   Genes: (gp___ONE____ZERO____ZERO____SEVEN____SEVEN____THREE____FOUR____THREE____THREE__ and gp___ONE____ZERO____ZERO____SEVEN____SEVEN____TWO____EIGHT____FIVE____NINE__) or gp___ONE____ZERO____ZERO____SEVEN____FIVE____FIVE____ONE____FIVE____FOUR__ or gp___ONE____ZERO____ZERO____SEVEN____SIX____ONE____FOUR____SIX____FOUR__ or gp___ONE____ZERO____ZERO____SEVEN____FIVE____EIGHT____SIX____FIVE____TWO__

1269. Carnitine transferase (MNXR101105~)
   CoA + Linoleyl Carnitine <=> L-Carnitine + Linoleic Coenzyme A  (mitochondrion)
   Genes: gp___ONE____ZERO____ZERO____SEVEN____SIX____SIX____SEVEN____FIVE____SEVEN__

1270. Beta oxidation of fatty acid (MNXR99322)
   5 H2O + Linoleic Coenzyme A + 5 NAD+ + 3 FAD + 5 CoA => 5 Acetyl Coenzyme A + 3 FADH2 + 5 NADH + 5 H+ + Octanoyl Coenzyme A (N-C8:0 Coenzyme A)  (mitochondrion)
   Genes: gp___ONE____ZERO____ZERO____SEVEN____SIX____THREE____ONE____FIVE____NINE__ or gp___ONE____ZERO____ZERO____SEVEN____SEVEN____FOUR____ZERO____NINE____SEVEN__

1271. Fatty Acid Beta Oxidation (C18:2->C16:2), Mitochondrial (MNXR157370)
   FAD + CoA + H2O + Linoleic Coenzyme A + NAD+ => Acetyl Coenzyme A + FADH2 + 7,10-Hexadecadienoyl Coenzyme A + H+ + NADH  (mitochondrion)
   Genes: gp___ONE____ZERO____ZERO____SEVEN____FIVE____EIGHT____TWO____THREE____NINE__ or gp___ONE____ZERO____ZERO____SEVEN____SIX____SEVEN____FIVE____TWO____SEVEN__ or gp___ONE____ZERO____ZERO____SEVEN____FIVE____SEVEN____NINE____FOUR____SEVEN__

1272. Fatty Acid Beta Oxidation (C16:2->C14:2), Mitochondrial (MNXR157351)
   CoA + FAD + H2O + 7,10-Hexadecadienoyl Coenzyme A + NAD+ => Acetyl Coenzyme A + FADH2 + NADH + H+ + 5,8-Tetradecadienoyl Coenzyme A  (mitochondrion)
   Genes: gp___ONE____ZERO____ZERO____SEVEN____FIVE____EIGHT____TWO____THREE____NINE__ or gp___ONE____ZERO____ZERO____SEVEN____SIX____SEVEN____FIVE____TWO____SEVEN__ or gp___ONE____ZERO____ZERO____SEVEN____FIVE____SEVEN____NINE____FOUR____SEVEN__

1273. Fatty Acid Beta Oxidation (C18:2->C18:2Oh), Mitochondrial (MNXR157371)
   FAD + H2O + Linoleic Coenzyme A => 3-Hydroxyoctadecadienoyl Coenzyme A + FADH2  (mitochondrion)
   Genes: gp___ONE____ZERO____ZERO____SEVEN____SIX____SEVEN____FIVE____TWO____SEVEN__ or gp___ONE____ZERO____ZERO____SEVEN____FIVE____SEVEN____NINE____FOUR____SEVEN__

1274. RE1516M (MNXR162455)
   FAD + Linoleic Coenzyme A <=> Trans,Cis,Cis-2,9,12-Octadecatrienoyl Coenzyme A + FADH2  (mitochondrion)
   Genes: gp___ONE____ZERO____ZERO____SEVEN____FIVE____NINE____ZERO____TWO____SIX__ or gp___ONE____ZERO____ZERO____SIX____EIGHT____NINE____ONE____NINE____NINE__

1275. Enoyl Coenzyme A Hydratase (MNXR162461)
   Trans,Cis,Cis-2,9,12-Octadecatrienoyl Coenzyme A + H2O <=> (3S)-3-Hydroxylinoleoyl Coenzyme A  (mitochondrion)
   Genes: gp___ONE____ZERO____ZERO____SEVEN____FIVE____FOUR____SIX____FIVE____FOUR__ or gp___ONE____ZERO____ZERO____SEVEN____FIVE____SEVEN____NINE____FOUR____SEVEN__ or gp___ONE____ZERO____ZERO____SEVEN____FIVE____FOUR____SIX____NINE____EIGHT__ or gp___ONE____ZERO____ZERO____SEVEN____FIVE____EIGHT____TWO____THREE____NINE__

1276. 3-Hydroxyacyl Coenzyme A Dehydrogenase (MNXR103448)
   (3S)-3-Hydroxylinoleoyl Coenzyme A + NAD+ => 3-Oxolinoleoyl Coenzyme A + NADH + H+  (mitochondrion)
   Genes: gp___ONE____ZERO____ZERO____SEVEN____FIVE____SEVEN____NINE____FOUR____SEVEN__ or gp___ONE____ZERO____THREE____ONE____SIX____ONE____ONE____ZERO____FOUR__ or gp___ONE____ZERO____ZERO____SEVEN____FIVE____FOUR____SIX____NINE____EIGHT__ or gp___ONE____ZERO____ZERO____SEVEN____SIX____ONE____FOUR____NINE____ONE__ or gp___ONE____ZERO____ZERO____SEVEN____FIVE____SEVEN____SIX____EIGHT____NINE__ or gp___ONE____ZERO____ZERO____SEVEN____FIVE____EIGHT____TWO____THREE____NINE__

1277. Carnitine transferase (MNXR101108~)
   Alpha-Linolenyl Carnitine + CoA <=> Alpha-Linolenoyl Coenzyme A + L-Carnitine  (mitochondrion)
   Genes: gp___ONE____ZERO____ZERO____SEVEN____SIX____SIX____SEVEN____FIVE____SEVEN__

1278. Transport of 11-Octadecenoyl Carnitine into the Mitochondrial Matrix (MNXR102139~)
   CoA + 11-Octadecenoyl Carnitine <=> L-Carnitine + 11-Octadecenoyl Coenzyme A  (mitochondrion)
   Genes: gp___ONE____ZERO____ZERO____SEVEN____SIX____SIX____SEVEN____FIVE____SEVEN__

1279. Beta Oxidation Fatty Acid (MNXR99316)
   5 CoA + 4 FAD + 5 H2O + 5 NAD+ + 11-Octadecenoyl Coenzyme A => 5 Acetyl Coenzyme A + 4 FADH2 + 5 NADH + 5 H+ + Octanoyl Coenzyme A (N-C8:0 Coenzyme A)  (mitochondrion)
   Genes: gp___ONE____ZERO____ZERO____SEVEN____SEVEN____FOUR____ZERO____NINE____SEVEN__ or gp___ONE____ZERO____ZERO____SEVEN____SIX____THREE____ONE____FIVE____NINE__

1280. Fatty Acid Beta Oxidation (C18:1->C16:1), Mitochondrial (MNXR157367)
   H2O + NAD+ + 11-Octadecenoyl Coenzyme A + FAD + CoA => Acetyl Coenzyme A + FADH2 + Palmitoleyl Coenzyme A + H+ + NADH  (mitochondrion)
   Genes: gp___ONE____ZERO____ZERO____SEVEN____FIVE____EIGHT____TWO____THREE____NINE__ or gp___ONE____ZERO____ZERO____SEVEN____SIX____SEVEN____FIVE____TWO____SEVEN__ or gp___ONE____ZERO____ZERO____SEVEN____FIVE____SEVEN____NINE____FOUR____SEVEN__

1281. Transport of Octadecenoyl Coenzyme A into Mitochondrial Matrix (MNXR168576~)
   CoA + Octadecenoyl Carnitine (Hypothetical, Position Of Double Bond Unknown) <=> L-Carnitine + Octadecenoyl Coenzyme A  (mitochondrion)
   Genes: gp___ONE____ZERO____ZERO____SEVEN____SIX____SIX____SEVEN____FIVE____SEVEN__

1282. Fatty Acid Beta Oxidation (C18:1->C18:1Oh), Mitochondrial (MNXR157369)
   FAD + H2O + Octadecenoyl Coenzyme A => 3-Hydroxyoctadecenoyl Coenzyme A + FADH2  (mitochondrion)
   Genes: gp___ONE____ZERO____ZERO____SEVEN____SIX____SEVEN____FIVE____TWO____SEVEN__ or gp___ONE____ZERO____ZERO____SEVEN____FIVE____SEVEN____NINE____FOUR____SEVEN__

1283. Pentadecanoate transport into the mitochondria (MNXR103323~)
   CoA + Pentadecanoylcarnitine <=> L-Carnitine + Pentadecanoyl Coenzyme A  (mitochondrion)
   Genes: gp___ONE____ZERO____ZERO____SEVEN____SIX____SIX____SEVEN____FIVE____SEVEN__

1284. R group transport into the mitochondria (MNXR151741~)
   R Total 3 Carnitine + CoA <=> R Total 3 Coenzyme A + L-Carnitine  (mitochondrion)
   Genes: gp___ONE____ZERO____ZERO____SEVEN____SIX____SIX____SEVEN____FIVE____SEVEN__

1285. Carnitine transferase (MNXR104785~)
   CoA + 9Z,12Z,15Z,18Z,21Z-Tetracosapentaenoylcarnitine <=> L-Carnitine + (9Z,12Z,15Z,18Z,21Z)-Tetracosapentaenoyl Coenzyme A  (mitochondrion)
   Genes: gp___ONE____ZERO____ZERO____SEVEN____SIX____SIX____SEVEN____FIVE____SEVEN__

1286. Carnitine transferase (MNXR104789~)
   CoA + 6Z,9Z,12Z,15Z,18Z-Tetracosapentaenoylcarnitine <=> L-Carnitine + Tetracosa-6,9,12,15,18-All-Cis-Pentaenoyl Coenzyme A  (mitochondrion)
   Genes: gp___ONE____ZERO____ZERO____SEVEN____SIX____SIX____SEVEN____FIVE____SEVEN__

1287. Carnitine transferase (MNXR104793~)
   CoA + 9Z,12Z,15Z,18Z-Tetracosatetraenoylcarnitine <=> L-Carnitine + (9Z,12Z,15Z,18Z)-Tetracosatetraenoyl Coenzyme A  (mitochondrion)
   Genes: gp___ONE____ZERO____ZERO____SEVEN____SIX____SIX____SEVEN____FIVE____SEVEN__

1288. Carnitine transferase (MNXR104903~)
   5Z,8Z,11Z,14Z,17Z-Eicosapentaenoylcarnitine + CoA <=> Eicosa-5,8,11,14,17-All-Cis-Pentaenoyl Coenzyme A + L-Carnitine  (mitochondrion)
   Genes: gp___ONE____ZERO____ZERO____SEVEN____SIX____SIX____SEVEN____FIVE____SEVEN__

1289. Carnitine transferase (MNXR189492~~)
   CoA + Tetradecenoylcarnitine(5) <=> Myristoyl Coenzyme A + L-Carnitine  (mitochondrion)
   Genes: gp___ONE____ZERO____ZERO____SEVEN____SIX____SIX____SEVEN____FIVE____SEVEN__

1290. Beta oxidation of long chain fatty acid (MNXR99281)
   6 CoA + 6 FAD + 6 H2O + 6 NAD+ + Myristoyl Coenzyme A => 7 Acetyl Coenzyme A + 6 FADH2 + 6 NADH + 6 H+  (mitochondrion)
   Genes: gp___ONE____ZERO____ZERO____SEVEN____SEVEN____FOUR____ZERO____NINE____SEVEN__ or gp___ONE____ZERO____ZERO____SEVEN____SIX____THREE____ONE____FIVE____NINE__

1291. Beta oxidation of long chain fatty acid (MNXR99282)
   CoA + FAD + H2O + NAD+ + Myristoyl Coenzyme A => Acetyl Coenzyme A + Lauroyl Coenzyme A + FADH2 + NADH + H+  (mitochondrion)
   Genes: gp___ONE____ZERO____ZERO____SEVEN____FIVE____EIGHT____TWO____THREE____NINE__ or gp___ONE____ZERO____ZERO____SEVEN____SIX____SEVEN____FIVE____TWO____SEVEN__ or gp___ONE____ZERO____ZERO____SEVEN____FIVE____SEVEN____NINE____FOUR____SEVEN__

1292. Fatty Acid Beta Oxidation (C12->Ohc12), Mitochondrial (MNXR157331)
   FAD + H2O + Lauroyl Coenzyme A => (S)-3-Hydroxydodecanoyl Coenzyme A + FADH2  (mitochondrion)
   Genes: gp___ONE____ZERO____ZERO____SEVEN____FIVE____FOUR____SIX____FIVE____FOUR__ or gp___ONE____ZERO____ZERO____SEVEN____SIX____THREE____ONE____FIVE____NINE__

1293. Acyl-CoA Oxidase (MNXR163361)
   Lauroyl Coenzyme A + Ubiquinone-10 => Trans-Dodec-2-Enoyl Coenzyme A + Ubiquinol-10  (mitochondrion)
   Genes: gp___ONE____ZERO____ZERO____SEVEN____SIX____SEVEN____ZERO____SIX____ZERO__ or gp___ONE____ZERO____ZERO____SIX____EIGHT____NINE____ONE____NINE____NINE__

1294. Fatty Acid Beta Oxidation (C14->C14Oh), Mitochondrial (MNXR157344)
   H2O + FAD + Myristoyl Coenzyme A => (S)-3-Hydroxytetradecanoyl Coenzyme A + FADH2  (mitochondrion)
   Genes: gp___ONE____ZERO____ZERO____SEVEN____SIX____SEVEN____FIVE____TWO____SEVEN__ or gp___ONE____ZERO____ZERO____SEVEN____FIVE____SEVEN____NINE____FOUR____SEVEN__

1295. Trans-Tetradec-2-Enoyl Coenzyme A Reductase (MNXR95374)
   NADP+ + Myristoyl Coenzyme A <=> (2E)-Tetradecenoyl Coenzyme A + NADPH + H+  (mitochondrion)
   Genes: gp___ONE____ZERO____ZERO____SEVEN____FIVE____SEVEN____TWO____ZERO____TWO__ or gp___ONE____ZERO____ZERO____SEVEN____SIX____SEVEN____FOUR____FOUR____FIVE__

1296. (S)-3-Hydroxytetradecanoyl Coenzyme A Hydro-Lyase (MNXR97891)
   H2O + (2E)-Tetradecenoyl Coenzyme A => (S)-3-Hydroxytetradecanoyl Coenzyme A  (mitochondrion)
   Genes: gp___ONE____ZERO____ZERO____SEVEN____FIVE____FOUR____SIX____FIVE____FOUR__ or gp___ONE____ZERO____ZERO____SEVEN____FIVE____FOUR____SIX____NINE____EIGHT__ or gp___ONE____ZERO____ZERO____SEVEN____FIVE____SEVEN____NINE____FOUR____SEVEN__

1297. Acyl-CoA Oxidase (MNXR163363)
   Ubiquinone-10 + Myristoyl Coenzyme A => (2E)-Tetradecenoyl Coenzyme A + Ubiquinol-10  (mitochondrion)
   Genes: gp___ONE____ZERO____ZERO____SEVEN____SIX____SEVEN____ZERO____SIX____ZERO__ or gp___ONE____ZERO____ZERO____SIX____EIGHT____NINE____ONE____NINE____NINE__

1298. Carnitine transferase (MNXR105178~)
   CoA + Octadecenoylcarnitine(7) <=> L-Carnitine + 11Z-Octadecenoyl Coenzyme A  (mitochondrion)
   Genes: gp___ONE____ZERO____ZERO____SEVEN____SIX____TWO____ONE____NINE____EIGHT__ or gp___ONE____ZERO____ZERO____SEVEN____SIX____SIX____SEVEN____FIVE____SEVEN__

1299. Palmitoyl Coenzyme A:L-Carnitine O-Palmitoyltransferase (MNXR105343~)
   Malonyl Coenzyme A + L-Carnitine + H+ <=> Malonyl-Carnitin + CoA  (mitochondrion)
   Genes: gp___ONE____ZERO____ZERO____SEVEN____SIX____SIX____SEVEN____FIVE____SEVEN__ or gp___ONE____ZERO____ZERO____SEVEN____SIX____TWO____ONE____SIX____SIX__

1300. Beta oxidation of long chain fatty acid (odd chain) (MNXR99291)
   6 CoA + 6 FAD + 6 H2O + 6 NAD+ + Pentadecanoyl Coenzyme A => 6 H+ + 6 Acetyl Coenzyme A + 6 FADH2 + 6 NADH + Propanoyl Coenzyme A  (mitochondrion)
   Genes: gp___ONE____ZERO____ZERO____SEVEN____SEVEN____FOUR____ZERO____NINE____SEVEN__ or gp___ONE____ZERO____ZERO____SEVEN____SIX____THREE____ONE____FIVE____NINE__

1301. 2 Oxobutanoate dehydrogenase (MNXR188557)
   NAD+ + 2-Oxobutanoate + CoA <=> CO2 + NADH + Propanoyl Coenzyme A  (mitochondrion)
   Genes: gp___ONE____ZERO____ZERO____SEVEN____FIVE____NINE____EIGHT____SIX____NINE__ or gp___ONE____ZERO____ZERO____SIX____EIGHT____NINE____FOUR____THREE____SEVEN__ or gp___ONE____ZERO____ZERO____SEVEN____SEVEN____FOUR____TWO____THREE____FOUR__ or gp___ONE____ZERO____ZERO____SEVEN____SEVEN____FOUR____TWO____SEVEN____SEVEN__

1302. Formation of Propionyl-Glycine (MNXR162298)
   Glycine + Propanoyl Coenzyme A <=> Propionyl-Glycine + CoA + H+  (mitochondrion)
   Genes: gp___ONE____ZERO____ZERO____SEVEN____SEVEN____FOUR____SEVEN____TWO____FIVE__

1303. Palmitoyl Coenzyme A Hydrolase (MNXR188790~)
   H2O + Propanoyl Coenzyme A => CoA + H+ + Propionate  (mitochondrion)
   Genes: (gp___ONE____ZERO____ZERO____SEVEN____SEVEN____THREE____FOUR____THREE____THREE__ and gp___ONE____ZERO____ZERO____SEVEN____SEVEN____TWO____EIGHT____FIVE____NINE__) or gp___ONE____ZERO____ZERO____SEVEN____FIVE____FIVE____ONE____FIVE____FOUR__

1304. Acetate-CoA ligase (AMP-forming) (MNXR95222)
   ATP + CoA + Propionate => AMP + Propanoyl Coenzyme A + Diphosphate  (mitochondrion)
   Genes: gp___ONE____ZERO____ZERO____SEVEN____SIX____NINE____SEVEN____FIVE____FOUR__ or gp___ONE____ZERO____ZERO____SEVEN____SEVEN____TWO____FIVE____SEVEN____SIX__

1305. Acetyl Coenzyme A C-Acyltransferase (MNXR162503)
   3-Oxo-(2S)-Methylisocapryloyl Coenzyme A + CoA <=> 4-Methyl-Pentanoyl Coenzyme A + Propanoyl Coenzyme A  (mitochondrion)
   Genes: gp___ONE____ZERO____ZERO____SEVEN____SIX____FIVE____EIGHT____TWO____NINE__ or gp___ONE____ZERO____ZERO____SEVEN____FIVE____EIGHT____TWO____THREE____NINE__ or gp___ONE____ZERO____ZERO____SEVEN____FIVE____SEVEN____NINE____FOUR____SEVEN__

1306. RE3186M (MNXR162501)
   4-Methyl-Pentanoyl Coenzyme A + FAD <=> 4-Methyl-Trans-2-Pentenoyl Coenzyme A + FADH2  (mitochondrion)
   Genes: gp___ONE____ZERO____ZERO____SEVEN____SIX____THREE____ONE____FIVE____NINE__ or gp___ONE____ZERO____ZERO____SEVEN____FIVE____NINE____ZERO____TWO____SIX__ or gp___ONE____ZERO____ZERO____SEVEN____SIX____SIX____EIGHT____TWO____EIGHT__

1307. Enoyl Coenzyme A Hydratase (MNXR162507)
   H2O + 4-Methyl-Trans-2-Pentenoyl Coenzyme A <=> 3(S)-Hydroxy-4-Methyl-Pentanoyl Coenzyme A  (mitochondrion)
   Genes: gp___ONE____ZERO____ZERO____SEVEN____FIVE____FOUR____SIX____FIVE____FOUR__ or gp___ONE____ZERO____ZERO____SEVEN____FIVE____SEVEN____NINE____FOUR____SEVEN__ or gp___ONE____ZERO____ZERO____SEVEN____FIVE____FOUR____SIX____NINE____EIGHT__ or gp___ONE____ZERO____ZERO____SEVEN____FIVE____EIGHT____TWO____THREE____NINE__

1308. 3-Hydroxyacyl Coenzyme A Dehydrogenase (MNXR162497)
   3(S)-Hydroxy-4-Methyl-Pentanoyl Coenzyme A + NAD+ <=> H+ + 3-Oxo-4-Methyl-Pentanoyl Coenzyme A + NADH  (mitochondrion)
   Genes: gp___ONE____ZERO____ZERO____SEVEN____FIVE____SEVEN____NINE____FOUR____SEVEN__ or gp___ONE____ZERO____THREE____ONE____SIX____ONE____ONE____ZERO____FOUR__ or gp___ONE____ZERO____ZERO____SEVEN____FIVE____FOUR____SIX____NINE____EIGHT__ or gp___ONE____ZERO____ZERO____SEVEN____SIX____ONE____FOUR____NINE____ONE__ or gp___ONE____ZERO____ZERO____SEVEN____FIVE____SEVEN____SIX____EIGHT____NINE__ or gp___ONE____ZERO____ZERO____SEVEN____FIVE____EIGHT____TWO____THREE____NINE__

1309. Propanoate:CoA ligase (AMP-forming) Propanoate metabolism EC:6.2.1.1 EC:6.2.1.17 (MNXR143445~)
   ATP + H+ + Propionate => Diphosphate + Propinol Adenylate  (mitochondrion)
   Genes: gp___ONE____ZERO____ZERO____SEVEN____SEVEN____TWO____FIVE____SEVEN____SIX__ or gp___ONE____ZERO____ZERO____SEVEN____FIVE____TWO____NINE____ZERO____TWO__ or gp___ONE____ZERO____ZERO____SEVEN____SIX____NINE____SEVEN____FIVE____FOUR__

1310. Propinol Adenylate:Coa Ligase (AMP-Forming) (MNXR189036~)
   CoA + Propinol Adenylate => H+ + AMP + Propanoyl Coenzyme A  (mitochondrion)
   Genes: gp___ONE____ZERO____ZERO____SEVEN____SEVEN____TWO____FIVE____SEVEN____SIX__ or gp___ONE____ZERO____ZERO____SEVEN____FIVE____TWO____NINE____ZERO____TWO__ or gp___ONE____ZERO____ZERO____SEVEN____SIX____NINE____SEVEN____FIVE____FOUR__

1311. Fatty Acid Beta Oxidation (C15->C13), Mitochondrial (MNXR157347)
   CoA + FAD + H2O + NAD+ + Pentadecanoyl Coenzyme A => Acetyl Coenzyme A + FADH2 + NADH + H+ + Tridecanoyl Coenzyme A  (mitochondrion)
   Genes: gp___ONE____ZERO____ZERO____SEVEN____FIVE____EIGHT____TWO____THREE____NINE__ or gp___ONE____ZERO____ZERO____SEVEN____SIX____SEVEN____FIVE____TWO____SEVEN__ or gp___ONE____ZERO____ZERO____SEVEN____FIVE____SEVEN____NINE____FOUR____SEVEN__

1312. Fatty Acid Beta Oxidation (C13->C11), Mitochondrial (MNXR157335)
   CoA + FAD + H2O + NAD+ + Tridecanoyl Coenzyme A => Acetyl Coenzyme A + FADH2 + NADH + H+ + Undecanoyl Coenzyme A  (mitochondrion)
   Genes: gp___ONE____ZERO____ZERO____SEVEN____FIVE____EIGHT____TWO____THREE____NINE__ or gp___ONE____ZERO____ZERO____SEVEN____SIX____SEVEN____FIVE____TWO____SEVEN__ or gp___ONE____ZERO____ZERO____SEVEN____FIVE____SEVEN____NINE____FOUR____SEVEN__

1313. Fatty Acid Beta Oxidation (C11->C9), Mitochondrial (MNXR157325)
   CoA + FAD + H2O + NAD+ + Undecanoyl Coenzyme A => Acetyl Coenzyme A + FADH2 + NADH + H+ + Nonanoyl Coenzyme A  (mitochondrion)
   Genes: gp___ONE____ZERO____ZERO____SEVEN____FIVE____FOUR____SIX____FIVE____FOUR__ or gp___ONE____ZERO____ZERO____SEVEN____SIX____THREE____ONE____FIVE____NINE__ or gp___ONE____ZERO____ZERO____SEVEN____SIX____ONE____FOUR____NINE____ONE__ or gp___ONE____ZERO____ZERO____SEVEN____SIX____FIVE____EIGHT____TWO____NINE__

1314. Fatty Acid Beta Oxidation (C9->C7), Mitochondrial (MNXR157415)
   CoA + FAD + H2O + NAD+ + Nonanoyl Coenzyme A => Acetyl Coenzyme A + FADH2 + Heptanoyl Coenzyme A + H+ + NADH  (mitochondrion)
   Genes: gp___ONE____ZERO____ZERO____SEVEN____FIVE____FOUR____SIX____FIVE____FOUR__ or gp___ONE____ZERO____ZERO____SEVEN____SIX____THREE____ONE____FIVE____NINE__ or gp___ONE____ZERO____ZERO____SEVEN____SIX____ONE____FOUR____NINE____ONE__ or gp___ONE____ZERO____ZERO____SEVEN____SIX____FIVE____EIGHT____TWO____NINE__

1315. Fatty Acid Beta Oxidation (C7->C5), Mitochondrial (MNXR157409)
   FAD + CoA + H2O + Heptanoyl Coenzyme A + NAD+ => Acetyl Coenzyme A + FADH2 + NADH + H+ + Pentanoyl Coenzyme A  (mitochondrion)
   Genes: gp___ONE____ZERO____ZERO____SEVEN____FIVE____FOUR____SIX____FIVE____FOUR__ or gp___ONE____ZERO____ZERO____SEVEN____SIX____THREE____ONE____FIVE____NINE__ or gp___ONE____ZERO____ZERO____SEVEN____SIX____ONE____FOUR____NINE____ONE__ or gp___ONE____ZERO____ZERO____SEVEN____SIX____FIVE____EIGHT____TWO____NINE__

1316. Fatty Acid Beta Oxidation (C5->C3), Mitochondrial (MNXR157401)
   CoA + FAD + H2O + NAD+ + Pentanoyl Coenzyme A => Acetyl Coenzyme A + FADH2 + NADH + H+ + Propanoyl Coenzyme A  (mitochondrion)
   Genes: gp___ONE____ZERO____ZERO____SEVEN____FIVE____FOUR____SIX____FIVE____FOUR__ or gp___ONE____ZERO____ZERO____SEVEN____SIX____FIVE____EIGHT____TWO____NINE__ or gp___ONE____ZERO____ZERO____SEVEN____SIX____ONE____FOUR____NINE____ONE__ or gp___ONE____ZERO____ZERO____SEVEN____SEVEN____FOUR____ZERO____NINE____SEVEN__

1317. Beta oxidation of fatty acid (MNXR99325)
   5 CoA + 2 FAD + 5 H2O + Alpha-Linolenoyl Coenzyme A + 5 NAD+ => 5 Acetyl Coenzyme A + 2 FADH2 + 5 NADH + 5 H+ + Octanoyl Coenzyme A (N-C8:0 Coenzyme A)  (mitochondrion)
   Genes: gp___ONE____ZERO____ZERO____SEVEN____SIX____THREE____ONE____FIVE____NINE__ or gp___ONE____ZERO____ZERO____SEVEN____SEVEN____FOUR____ZERO____NINE____SEVEN__

1318. Fatty Acid Beta Oxidation (C18:3->C16:3), Mitochondrial (MNXR157373)
   Alpha-Linolenoyl Coenzyme A + H2O + CoA + FAD + NAD+ => Acetyl Coenzyme A + FADH2 + 7,10,13-Hexadecatrienoyl Coenzyme A + H+ + NADH  (mitochondrion)
   Genes: gp___ONE____ZERO____ZERO____SEVEN____FIVE____EIGHT____TWO____THREE____NINE__ or gp___ONE____ZERO____ZERO____SEVEN____SIX____SEVEN____FIVE____TWO____SEVEN__ or gp___ONE____ZERO____ZERO____SEVEN____FIVE____SEVEN____NINE____FOUR____SEVEN__

1319. Fatty Acid Beta Oxidation (C16:3->C14:3), Mitochondrial (MNXR157354)
   CoA + FAD + H2O + 7,10,13-Hexadecatrienoyl Coenzyme A + NAD+ => 5,8,11-Tetradecatrienoyl Coenzyme A + Acetyl Coenzyme A + FADH2 + NADH + H+  (mitochondrion)
   Genes: gp___ONE____ZERO____ZERO____SEVEN____FIVE____EIGHT____TWO____THREE____NINE__ or gp___ONE____ZERO____ZERO____SEVEN____SIX____SEVEN____FIVE____TWO____SEVEN__ or gp___ONE____ZERO____ZERO____SEVEN____FIVE____SEVEN____NINE____FOUR____SEVEN__

1320. Hydrolysis of 7, 10, 13-Hexadecatrienoylcoa to 7, 10, 13-Hexadecatrienoic Acid (MNXR158157)
   H2O + 7,10,13-Hexadecatrienoyl Coenzyme A => (Z,Z,Z)-7,10,13-Hexadecatrienoic Acid + CoA + H+  (mitochondrion)
   Genes: (gp___ONE____ZERO____ZERO____SEVEN____SEVEN____THREE____FOUR____THREE____THREE__ and gp___ONE____ZERO____ZERO____SEVEN____SEVEN____TWO____EIGHT____FIVE____NINE__) or gp___ONE____ZERO____ZERO____SEVEN____FIVE____FIVE____ONE____FIVE____FOUR__ or gp___ONE____ZERO____ZERO____SEVEN____SIX____ONE____FOUR____SIX____FOUR__ or gp___ONE____ZERO____ZERO____SEVEN____FIVE____EIGHT____SIX____FIVE____TWO__

1321. Beta oxidation of long chain fatty acid (odd chain) (MNXR99311)
   CoA + FAD + H2O + Heptadecanoyl Coenzyme A + NAD+ => Acetyl Coenzyme A + FADH2 + NADH + H+ + Pentadecanoyl Coenzyme A  (mitochondrion)
   Genes: gp___ONE____ZERO____ZERO____SEVEN____FIVE____EIGHT____TWO____THREE____NINE__ or gp___ONE____ZERO____ZERO____SEVEN____SIX____SEVEN____FIVE____TWO____SEVEN__ or gp___ONE____ZERO____ZERO____SEVEN____FIVE____SEVEN____NINE____FOUR____SEVEN__

1322. Beta oxidation of long chain fatty acid (odd chain) (MNXR99312)
   7 FAD + 7 CoA + 7 H2O + Heptadecanoyl Coenzyme A + 7 NAD+ => 7 Acetyl Coenzyme A + 7 FADH2 + 7 NADH + 7 H+ + Propanoyl Coenzyme A  (mitochondrion)
   Genes: gp___ONE____ZERO____ZERO____SEVEN____SIX____THREE____ONE____FIVE____NINE__

1323. Dehydrogenation of Heptadecanoyl Coa (MNXR158919)
   FAD + Heptadecanoyl Coenzyme A => FADH2 + Trans-Delta-2-Heptadecanoyl Coenzyme A  (mitochondrion)
   Genes: gp___ONE____ZERO____ZERO____SEVEN____FIVE____NINE____ZERO____TWO____SIX__

1324. Hydrolysis of Heptadecenoyl Coa (MNXR158920)
   H2O + Trans-Delta-2-Heptadecanoyl Coenzyme A => Trans-Delta-2-Heptadecanoic Acid + CoA + H+  (mitochondrion)
   Genes: (gp___ONE____ZERO____ZERO____SEVEN____SEVEN____THREE____FOUR____THREE____THREE__ and gp___ONE____ZERO____ZERO____SEVEN____SEVEN____TWO____EIGHT____FIVE____NINE__) or gp___ONE____ZERO____ZERO____SEVEN____FIVE____FIVE____ONE____FIVE____FOUR__ or gp___ONE____ZERO____ZERO____SEVEN____SIX____ONE____FOUR____SIX____FOUR__ or gp___ONE____ZERO____ZERO____SEVEN____FIVE____EIGHT____SIX____FIVE____TWO__

1325. Beta oxidation  fatty acid (MNXR99341)
   (8Z,11Z,14Z,17Z)-Eicosatetraenoyl Coenzyme A + CoA + FAD + H2O + NAD+ => Acetyl Coenzyme A + FADH2 + NADH + H+ + Stearidonoyl Coenzyme A  (mitochondrion)
   Genes: gp___ONE____ZERO____ZERO____SEVEN____SEVEN____FOUR____ZERO____NINE____SEVEN__ or gp___ONE____ZERO____ZERO____SEVEN____SIX____THREE____ONE____FIVE____NINE__